One subsystem of AGORA2 Salmonella enterica subsp enterica serovar Newport str CVM 37978, a genome-scale metabolic model of Salmonella enterica subsp enterica serovar Newport str CVM 37978, version 2.01: 23 reactions and 18 genes.

1. oxidoreductase, EC 1.14.13.-
   2-Octaprenyl-3-methyl-6-methoxy-1,4-benzoquinone + Nicotinamide adenine dinucleotide phosphate - reduced + O2 -> Water + Nicotinamide adenine dinucleotide phosphate + 2-Octaprenyl-3-methyl-5-hydroxy-6-methoxy-1,4-benzoquinone  (cytosol)
   Genes: 858310.3.1572_16.peg
   MetaNetX MNXR60025

2. 3-demethylubiquinone-9 3-o-methyltransferase, EC 2.1.1.64
   S-Adenosyl-L-methionine + 2-Octaprenyl-3-methyl-5-hydroxy-6-methoxy-1,4-benzoquinone <-> S-Adenosyl-L-homocysteine + Ubiquinone-8  (cytosol)
   Genes: 858310.3.1072_11.peg or 858310.3.1072_11.peg or 858310.3.4701_11.peg or 858310.3.4701_11.peg
   MetaNetX MNXR85363

3. S-adenosylmethione:2-demthylmenaquinone methyltransferase (menaquinone 8)
   2-Demethylmenaquinone 8 + S-Adenosyl-L-methionine <-> S-Adenosyl-L-homocysteine + proton + Menaquinone 8  (cytosol)
   Genes: 858310.3.4060.peg
   MetaNetX MNXR68360

4. S-adenosylmethione:2-demthylmenaquinole methyltransferase (menaquinone 8), EC 2.1.1.163
   2-Demethylmenaquinol 8 + S-Adenosyl-L-methionine -> S-Adenosyl-L-homocysteine + proton + Menaquinol 8  (cytosol)
   MetaNetX MNXR710

5. Chorismate pyruvate lyase, EC 4.1.3.40
   chorismate -> 4-hydroxybenzoate + Pyruvate  (cytosol)
   Genes: 858310.3.802_1.peg
   MetaNetX MNXR1161

6. Hydroxybenzoate octaprenyltransferase, EC 2.5.1.39
   4-hydroxybenzoate + all-trans-Octaprenyl diphosphate -> 3-Octaprenyl-4-hydroxybenzoate + Diphosphate  (cytosol)
   Genes: 858310.3.803_4.peg
   MetaNetX MNXR55621

7. Octaprenyl-hydroxybenzoate decarboxylase, EC 4.1.1.-
   3-Octaprenyl-4-hydroxybenzoate + proton -> 2-Octaprenylphenol + Carbon dioxide  (cytosol)
   Genes: 858310.3.4052_6.peg
   MetaNetX MNXR3978

8. 2-Octaprenylphenol hydroxylase (anaerobic)
   2-Octaprenylphenol + 2 ATP + 3 Water + Nicotinamide adenine dinucleotide -> 2-Octaprenyl-6-hydroxyphenol + 2 ADP + 3 proton + Nicotinamide adenine dinucleotide - reduced + 2 hydrogenphosphate  (cytosol)
   MetaNetX MNXR3981

9. 2-octaprenyl-6-hydroxyphenol methylase, EC 2.1.1.222, 2.1.1.64
   2-Octaprenyl-6-hydroxyphenol + S-Adenosyl-L-methionine -> 2-Octaprenyl-6-methoxyphenol + S-Adenosyl-L-homocysteine + proton  (cytosol)
   Genes: 858310.3.1072_11.peg or 858310.3.1072_11.peg or 858310.3.4701_11.peg or 858310.3.4701_11.peg
   MetaNetX MNXR3953

10. 2-octaprenyl-6-methoxyphenol hydroxylase, EC 1.14.13.-
   2-Octaprenyl-6-methoxyphenol + O2 -> 2-Octaprenyl-6-methoxy-1,4-benzoquinone + Water  (cytosol)
   Genes: 858310.3.319.peg
   MetaNetX MNXR80794

11. 2-octaprenyl-6-methoxyphenol hydroxylase (anaerobic), EC 1.14.13.-
   2-Octaprenyl-6-methoxyphenol + 2 ATP + 3 Water + Nicotinamide adenine dinucleotide -> 2-Octaprenyl-6-methoxy-1,4-benzoquinol + 2 ADP + 3 proton + Nicotinamide adenine dinucleotide - reduced + 2 hydrogenphosphate  (cytosol)

12. 2-Octaprenyl-6-methoxy-benzoquinol methylase, EC 2.1.1.201
   2-Octaprenyl-6-methoxy-1,4-benzoquinol + S-Adenosyl-L-methionine -> 2-Octaprenyl-3-methyl-6-methoxy- 1,4-benzoquinol + S-Adenosyl-L-homocysteine + proton  (cytosol)
   MetaNetX MNXR69584

13. 2-Octaprenyl-3-methyl-6-methoxy-1,4-benzoquinol hydroxylase (anaerobic), EC 1.14.13.-
   2-Octaprenyl-3-methyl-6-methoxy- 1,4-benzoquinol + 2 ATP + 3 Water + Nicotinamide adenine dinucleotide -> 2-Octaprenyl-3-methyl-5-hydroxy-6-methoxy-1,4-benzoquinol + 2 ADP + 3 proton + Nicotinamide adenine dinucleotide - reduced + 2 hydrogenphosphate  (cytosol)
   MetaNetX MNXR69587

14. 3-Dimethylubiquinonol 3-methyltransferase, EC 2.1.1.64
   2-Octaprenyl-3-methyl-5-hydroxy-6-methoxy-1,4-benzoquinol + S-Adenosyl-L-methionine -> S-Adenosyl-L-homocysteine + proton + Ubiquinol-8  (cytosol)
   MetaNetX MNXR1632

15. isochorismate synthase, EC 5.4.99.6
   chorismate <-> Isochorismate  (cytosol)
   Genes: 858310.3.4666.peg
   MetaNetX MNXR3070

16. 2-succinyl-5-enolpyruvyl-6-hydroxy-3-cyclohexene-1-carboxylic-acid synthase, EC 2.2.1.9
   2-Oxoglutarate + proton + Isochorismate -> 2-Succinyl-5-enolpyruvyl-6-hydroxy-3-cyclohexene-1-carboxylate + Carbon dioxide  (cytosol)
   Genes: 858310.3.4667.peg
   MetaNetX MNXR57284

17. 2-succinyl-6-hydroxy-2,4-cyclohexadiene-1-carboxylate synthase, EC 4.2.99.20
   2-Succinyl-5-enolpyruvyl-6-hydroxy-3-cyclohexene-1-carboxylate -> 2-Succinyl-6-hydroxy-2,4-cyclohexadiene-1-carboxylate + Pyruvate  (cytosol)
   Genes: 858310.3.4668.peg
   MetaNetX MNXR57288

18. O-succinylbenzoate-CoA synthase, EC 4.2.1.-
   2-Succinyl-6-hydroxy-2,4-cyclohexadiene-1-carboxylate -> Water + o-Succinylbenzoate  (cytosol)
   Genes: 858310.3.4670.peg
   MetaNetX MNXR4945

19. o-succinylbenzoate-CoA ligase, EC 6.2.1.26
   ATP + Coenzyme A + o-Succinylbenzoate -> AMP + Diphosphate + O-Succinylbenzoyl-CoA  (cytosol)
   Genes: 858310.3.4671.peg
   MetaNetX MNXR4944

20. 1,4-dihydroxy-2-naphthoyl-CoA synthase
   proton + O-Succinylbenzoyl-CoA -> 1,4-Dihydroxy-2-naphthoyl-CoA + Water  (cytosol)
   Genes: SEEN978_RS46370 or SEEN978_RS25835

21. 1,4-dihydroxy-2-naphthoyl-CoA hydrolase
   1,4-Dihydroxy-2-naphthoyl-CoA + Water -> Coenzyme A + 1,4-Dihydroxy-2-naphthoate + proton  (cytosol)
   Genes: 858310.3.2110.peg

22. 1,4-dihydroxy-2-naphthoate octaprenyltransferase
   1,4-Dihydroxy-2-naphthoate + all-trans-Octaprenyl diphosphate -> 2-Demethylmenaquinone 8 + Carbon dioxide + proton + Diphosphate  (cytosol)
   Genes: 858310.3.1866.peg

23. naphthoate synthase, EC 4.1.3.36
   O-Succinylbenzoyl-CoA -> Coenzyme A + 1,4-Dihydroxy-2-naphthoate  (cytosol)
   Genes: 858310.3.4669.peg
   MetaNetX MNXR3857

Genes: 858310.3.1572_16.peg, 858310.3.319.peg, 858310.3.4060.peg, 858310.3.802_1.peg, 858310.3.1866.peg, SEEN978_RS46370, SEEN978_RS25835, 858310.3.1072_11.peg, 858310.3.4701_11.peg, 858310.3.803_4.peg, 858310.3.4666.peg, 858310.3.2110.peg, 858310.3.4669.peg, 858310.3.4052_6.peg, 858310.3.4667.peg, 858310.3.4668.peg, 858310.3.4671.peg, 858310.3.4670.peg

Subsystem: Ubiquinone and other terpenoid-quinone biosynthesis